EMBL GEMs Helicobacter canis NCTC 12740: genome-scale metabolic model of Helicobacter canis NCTC 12740
Built automatically with CarveMe from the RefSeq genome (Machado et al. 2018, PMID 30192979).

The model has 1007 reactions, 823 metabolites and 411 genes. Metabolites by compartment: cytosol 585, periplasm 147, extracellular space 91.
The model file names no subsystems; reactions are grouped by the subsystem or pathway that their identifiers have in BiGG, VMH, KEGG or MetaCyc, so a group may be only a fragment of its pathway.

Subsystems (reactions, genes):
- Glycerophospholipid metabolism: 93, 6
- Exchange and demand reactions: 93, 0
- Transport, Inner Membrane: 90, 15
- Cofactor and Prosthetic Group Biosynthesis: 81, 61
- Transport, Outer Membrane Porin: 53, 2
- Nucleotide Salvage Pathway: 44, 16
- Transport: 43, 28
- Cell Envelope Biosynthesis: 43, 24
- Lipopolysaccharide Biosynthesis / Recycling: 38, 14
- Membrane Lipid Metabolism: 29, 8
- Transport, extracellular: 28, 11
- Arginine and proline metabolism: 26, 17
- Purine and Pyrimidine Biosynthesis: 19, 18
- Methionine Metabolism: 19, 11
- Tyrosine, Tryptophan, and Phenylalanine Metabolism: 19, 21
- Alternate Carbon Metabolism: 18, 15
- Inorganic Ion Transport and Metabolism: 18, 6
- Murein Recycling: 17, 8
- Valine, leucine, and isoleucine metabolism: 15, 11
- Threonine and Lysine Metabolism: 13, 15
- Glycolysis / Gluconeogenesis: 10, 11
- Cysteine Metabolism: 9, 9
- Histidine metabolism: 9, 9
- Aromatic Compound degradation: 9, 0
- Murein Biosynthesis: 9, 5
- Amino acids and related molecules: 8, 7
- Alanine and Aspartate Metabolism: 8, 7
- Vitamins and Cofactor Biosynthesis: 8, 5
- Glycine and Serine Metabolism: 8, 10
- Folate Metabolism: 8, 5
- Transport, Outer Membrane: 7, 2
- Oxidative Phosphorylation: 7, 9
- Reactions with no subsystem: 5, 2
- Pentose phosphate pathway: 5, 4
- Citric Acid Cycle: 4, 4
- Sulfur metabolism: 4, 2
- Respiratory chain: 4, 9
- Amino Acid Metabolism: 4, 4
- Glutamate metabolism: 4, 4
- Pyruvate metabolism: 3, 2
- Riboflavin metabolism: 3, 3
- Lysine biosynthesis: 3, 2
- Nucleotides: 3, 1
- Nitrogen metabolism: 3, 3
- Folate biosynthesis: 3, 2
- TCA cycle: 3, 8
- Anaplerotic Reactions: 3, 3
- Nucleotides and nucleic acids: 2, 3
- Carbohydrates and related molecules: 2, 2
- Glycerolipid Synthesis: 2, 1
- Fatty Acid Metabolism: 2, 0
- Fatty acid synthesis: 2, 0
- Fructose and mannose metabolism: 2, 2
- Energy Metabolism: 2, 0
- Methylglyoxal Metabolism: 2, 1
- Membrane bioenergetics: 2, 1
- Biomass and maintenance functions: 2, 2
- Respiration: 2, 2
- Aminosugars metabolism: 1, 0
- Propanoate metabolism: 1, 1
- Pyruvate Met: 1, 1
- Thiamine metabolism: 1, 1
- IMP Biosynthesis: 1, 1
- Glycerolipid metabolism: 1, 1
- Ubiquinone Biosynthesis: 1, 0
- Phenylalanine, tyrosine and tryptophan biosynthesis: 1, 2
- ROS Detoxification: 1, 1
- Nucleotide Metabolism: 1, 1
- Purine metabolism: 1, 0
- Pyrimidine metabolism: 1, 1
- UTP/CTP de novo Synthesis: 1, 1
- Membrane Metabolism: 1, 0
- Putative Transporters: 1, 0
- Glyoxylate Metabolism: 1, 0
- Glyoxylate and dicarboxylate metabolism: 1, 1
- Calvin cycle/Pentose phosphate pathway: 1, 0
- Other Amino Acid Metabolism: 1, 1
- Butanoate metabolism: 1, 1
- Central Metabolism: 1, 1
- Polyprenyl Metabolism: 1, 1
- NAD Metabolism: 1, 1
- Nitrite metabolism: 1, 1
- Glutathione metabolism: 1, 0
- Aromatic Acid Breakdown: 1, 0
- Glycolysis: 1, 4
- Alanine, aspartate and glutamate metabolism: 1, 0
- SUCC transport: 1, 1
- FUM transport: 1, 1
- Glycine, serine, alanine, and threonine metabolism: 1, 0
- Nucleotide interconversion: 1, 1

Biomass reaction Biomass reaction: 0.000215957 10-Formyltetrahydrofolate + 0.497466 L-Alanine + 0.000215957 S-Adenosyl-L-methionine + 0.286451 L-Arginine + 0.233442 L-Asparagine + 0.233442 L-Aspartate + 52.4155 ATP + 0.00504062 Calcium + 0.00504062 Chloride + 0.000557809 Coenzyme A + 9.68419e-05 Co2+ + 0.129292 CTP + 0.000686609 Cu2+ + 0.0886878 L-Cysteine + 0.0253397 DATP + 0.0261638 DCTP + 0.0261638 DGTP + 0.0253397 DTTP + 0.000215957 Flavin adenine dinucleotide oxidized + 0.00650293 Fe2+ + 0.00756142 Fe3+ + 0.254849 L-Glutamine + 0.254849 L-Glutamate + 0.59329 Glycine + 0.208303 GTP + 47.0666 H2O + 0.0917461 L-Histidine + 0.281354 L-Isoleucine + 0.189029 Potassium + 0.436303 L-Leucine + 0.332324 L-Lysine + 0.148832 L-Methionine + 0.00840103 Magnesium + 0.000215957 5,10-Methylenetetrahydrofolate + 0.000669178 Mn2+ + 9.68419e-05 Menaquinol 8 + 0.00177318 Nicotinamide adenine dinucleotide + 0.000432883 Nicotinamide adenine dinucleotide phosphate + 0.179414 L-Phenylalanine + 0.214074 L-Proline + 0.000215957 Pyridoxal 5'-phosphate + 0.000215957 Riboflavin + 0.208977 L-Serine + 0.004201 Sulfate + 0.000215957 5,6,7,8-Tetrahydrofolate + 0.000215957 Thiamine diphosphate + 0.245675 L-Threonine + 0.0550478 L-Tryptophan + 0.133541 L-Tyrosine + 0.0968419 Undecaprenyl-diphospho-N-acetylmuramoyl-(N-acetylglucosamine)-L-ala-D-glu-meso-2,6-diaminopimeloyl-D-ala-D-ala + 0.139553 UTP + 0.409798 L-Valine + 0.000330231 Zinc => 52.2462 ADP + 52.2462 H+ + 52.242 Phosphate + 0.749462 Diphosphate